De Novo Triacylglycerol Biosynthesis TG(19:0/22:0/a-21:0) (SMP0108954, PW109997)

Organism: Bos taurus
Category: Metabolic
Propagated by homology from PW034335

Description:
A triglyceride (TG, triacylglycerol, TAG, or triacylglyceride) is an ester derived from glycerol and three fatty acids. Triglycerides are the main constituents of body fat in humans and other animals, as well as vegetable fat. They are also present in the blood to enable the bidirectional transference of adipose fat and blood glucose from the liver, and are a major component of human skin oils (Wikipedia). De novo biosynthesis of triglycerides is also known as the phosphatidic acid pathway, and it is mainly associated with the liver and adipose tissue. All membrane-localized enzymes are coloured dark green in the image. First, dihydroxyacetone phosphate (or glycerone phosphate) from glycolysis is used by the cytosolic enzyme glycerol-3-phosphate dehydrogenase [NAD(+)] to synthesize sn-glycerol 3-phosphate. Second, the mitochondrial outer membrane enzyme glycerol-3-phosphate acyltransferase esterifies an acyl-group to the sn-1 position of sn-glycerol 3-phosphate to form 1-acyl-sn-glycerol 3-phosphate (lysophosphatidic acid or LPA). The next three steps are localized to the endoplasmic reticulum membrane. The enzyme 1-acyl-sn-glycerol-3-phosphate acyltransferase converts LPA into phosphatidic acid (1,2-diacyl-sn-glycerol 3-phosphate) by esterifying an acyl-group to the sn-2 position of the glycerol backbone. Next, magnesium-dependent phosphatidate phosphatase catalyzes the conversion of phosphatidic acid into diacylglycerol. Last, the enzyme diacylglycerol O-acyltransferase synthesizes triacylglycerol from diacylglycerol and a fatty acyl-CoA.

Reactions:
1. NADH + Dihydroxyacetone phosphate + Hydrogen Ion => NAD + Glycerol 3-phosphate; catalyst: Glycerol-3-phosphate dehydrogenase [NAD(+)], cytoplasmic (GPD1)
2. Nonadecanoyl-CoA + Glycerol 3-phosphate => Coenzyme A + LPA(19:0/0:0); catalyst: Dihydroxyacetone phosphate acyltransferase (GNPAT)
3. Transport: LPA(19:0/0:0) [Mitochondrial Outer Membrane] => LPA(19:0/0:0) [Endoplasmic Reticulum Membrane]
4. Docosanoyl-CoA + LPA(19:0/0:0) => Coenzyme A + PA(19:0/22:0); catalyst: 1-acyl-sn-glycerol-3-phosphate acyltransferase alpha (AGPAT1)
5. PA(19:0/22:0) + Water => Phosphate + DG(19:0/22:0/0:0); catalyst: Lipin 1 (LPIN1)
6. Anteisoheneicosanoyl-CoA + DG(19:0/22:0/0:0) => Coenzyme A + TG(19:0/22:0/a-21:0); catalyst: Diacylglycerol O-acyltransferase 1 (DGAT1)

Linked pathways:
Glycolysis via Dihydroxyacetone phosphate

Proteins:
Glycerol-3-phosphate dehydrogenase [NAD(+)], cytoplasmic (GPD1, Q5EA88); Dihydroxyacetone phosphate acyltransferase (GNPAT, A4IF87); Lipin 1 (LPIN1, E1BPE8); Diacylglycerol O-acyltransferase 1 (DGAT1, Q8MK44); 1-acyl-sn-glycerol-3-phosphate acyltransferase alpha (AGPAT1, Q95JH2)

Metabolites:
Anteisoheneicosanoyl-CoA; Coenzyme A; DG(19:0/22:0/0:0); Dihydroxyacetone phosphate; Docosanoyl-CoA; Glycerol 3-phosphate; Hydrogen Ion; LPA(19:0/0:0); NAD; NADH; Nonadecanoyl-CoA; PA(19:0/22:0); Phosphate; TG(19:0/22:0/a-21:0); Water

References:
PMID 8944226